Histidine metabolism in Enterococcus faecalis OG1X
Subsystem of AGORA2 Enterococcus faecalis OG1X, a genome-scale metabolic model of Enterococcus faecalis OG1X, version 2.01. It holds 3 reactions and 3 genes.

- N-Formimidoyl-L-glutamate + H2O + H+ → Formamide + L-glutamate in the cytosol. formimidoylglutamase (EC 3.5.3.8), encoded by OG1X_RS14495. MetaNetX MNXR33152.
- L-histidine → Ammonium + Urocanate in the cytosol. Histidase (EC 4.3.1.3), encoded by WP_014525013.1. MetaNetX MNXR83116.
- H2O + N-Formyl-L-aspartate ⇌ L-aspartate + Formate in the cytosol. N-Formyl-L-aspartate amidohydrolase, encoded by OG1X_RS13120.

Genes: OG1X_RS14495, WP_014525013.1, OG1X_RS13120